One subsystem of bin6_SPAdes_re-assembly_contigs.fa_assembly.RAST.mdl (vicru93/Community-scale-metabolic-modelling-in-AD), a genome-scale metabolic model of an organism or community that the file does not name: 6 reactions.
The model file names no subsystems; reactions are grouped by the subsystem or pathway that their identifiers have in BiGG, VMH, KEGG or MetaCyc, so a group may be only a fragment of its pathway.

1. 2-octaprenyl-6-methoxyphenol hydroxylase (anaerobic)
   2-Octaprenyl-6-methoxyphenol + 3 H2O + 2 ATP + NAD → 2-Octaprenyl-6-methoxy-1,4-benzoquinol + NADH + 2 ADP + 2 Phosphate + 3 H+  (cytosol)

2. 2C-methyl-D-erythritol 2,4 cyclodiphosphate dehydratase
   NADH + H+ + 2-C-methyl-D-erythritol2-4-cyclodiphosphate → H2O + NAD + 1-Hydroxy-2-methyl-2-butenyl 4-diphosphate  (cytosol)

3. protoporphyrinogen oxidase (anaerobic), EC 1.3.3.4
   ProtoporphyrinogenIX + 3 Fumarate → Protoporphyrin + 3 Succinate  (cytosol)

4. S-adenosylmethione:2-demethylmenaquinone methyltransferase
   S-Adenosyl-L-methionine + 2-Demethylmenaquinone 8 → S-Adenosyl-homocysteine + H+ + Menaquinone 8  (cytosol)

5. 2-Octaprenyl-3-methyl-6-methoxy-1,4-benzoquinol hydroxylase (anaerobic)
   2-Octaprenyl3-methyl-6-methoxy- 1,4-benzoquinol + 3 H2O + 2 ATP + NAD → NADH + 2 ADP + 2 Phosphate + 3 H+ + 2-Octaprenyl-3-methyl-5-hydroxy-6-methoxy-1,4-benzoquinol  (cytosol)

6. 2-Octaprenylphenol hydroxylase (anaerobic)
   2-Octaprenylphenol + 3 H2O + 2 ATP + NAD → 2-Octaprenyl-6-hydroxyphenol + NADH + 2 ADP + 2 Phosphate + 3 H+  (cytosol)

Subsystem: Cofactor and Prosthetic Group Biosynthesis